# Metabolic pathways - Elizabethkingia anophelis FMS-007 (part 3 of 6)
KEGG pathway emn01100
Organism: Elizabethkingia anophelis FMS-007 (Prokaryotes > Bacteria > Bacteroidota > Elizabethkingia)
Projected from a reference pathway through KEGG orthologs, so not all of it need apply to this organism.

KDO2-lipid A biosynthesis, Raetz pathway, LpxL-LpxM type (module M00060, partly present):
9) KDO2-lipid IVA <=> Lauroyl-KDO2-lipid IV(A). Dodecanoyl-[acyl-carrier protein] + KDO2-lipid IVA <=> Lauroyl-KDO2-lipid IV(A) + Acyl-carrier protein (R05146, EC 2.3.1.241). Catalysed by Kdo2-lipid IVA lauroyltransferase/acyltransferase: M876_06895.
10) Lauroyl-KDO2-lipid IV(A) <=> KDO2-lipid A. Reaction R05075. No gene is listed for this step.

Lysine biosynthesis, succinyl-DAP pathway, aspartate => lysine (module M00016, partly present):
1) L-Aspartate <=> 4-Phospho-L-aspartate. Reaction R00480 (M876_11720, M876_12700, M876_08345, M876_15090), as in step 1 of module M00018.
2) 4-Phospho-L-aspartate <=> L-Aspartate 4-semialdehyde. Reaction R02291 (M876_15915), as in step 2 of module M00018.
3) L-Aspartate 4-semialdehyde <=> (2S,4S)-4-Hydroxy-2,3,4,5-tetrahydrodipicolinate. L-Aspartate 4-semialdehyde + Pyruvate <=> (2S,4S)-4-Hydroxy-2,3,4,5-tetrahydrodipicolinate + H2O (R10147, EC 4.3.3.7). Catalysed by 4-hydroxy-tetrahydrodipicolinate synthase: M876_02040, M876_14740.
4) (2S,4S)-4-Hydroxy-2,3,4,5-tetrahydrodipicolinate <=> 2,3,4,5-Tetrahydrodipicolinate. 2,3,4,5-Tetrahydrodipicolinate + NAD+ + H2O <=> (2S,4S)-4-Hydroxy-2,3,4,5-tetrahydrodipicolinate + NADH + H+ (R04198, EC 1.17.1.8). Catalysed by 4-hydroxy-tetrahydrodipicolinate reductase: M876_00705, M876_05505, M876_13095. Alternatively: 2,3,4,5-Tetrahydrodipicolinate + NADP+ + H2O <=> (2S,4S)-4-Hydroxy-2,3,4,5-tetrahydrodipicolinate + NADPH + H+ (R04199, EC 1.17.1.8). Catalysed by 4-hydroxy-tetrahydrodipicolinate reductase: M876_00705, M876_05505, M876_13095.
5) 2,3,4,5-Tetrahydrodipicolinate <=> N-Succinyl-2-L-amino-6-oxoheptanedioate. Succinyl-CoA + 2,3,4,5-Tetrahydrodipicolinate + H2O <=> CoA + N-Succinyl-2-L-amino-6-oxoheptanedioate (R04365, EC 2.3.1.117). Catalysed by 2,3,4,5-tetrahydropyridine-2,6-dicarboxylate N-succinyltransferase: M876_07575.
6) N-Succinyl-2-L-amino-6-oxoheptanedioate <=> N-Succinyl-LL-2,6-diaminoheptanedioate. N-Succinyl-LL-2,6-diaminoheptanedioate + 2-Oxoglutarate <=> N-Succinyl-2-L-amino-6-oxoheptanedioate + L-Glutamate (R04475, EC 2.6.1.17). Catalysed by acetylornithine/N-succinyldiaminopimelate aminotransferase: M876_01200, M876_16175.
7) N-Succinyl-LL-2,6-diaminoheptanedioate <=> LL-2,6-Diaminoheptanedioate. Reaction R02734. No gene is listed for this step.
8) LL-2,6-Diaminoheptanedioate <=> meso-2,6-Diaminoheptanedioate (R02735, EC 5.1.1.7). Catalysed by diaminopimelate epimerase: M876_10245.
9) meso-2,6-Diaminoheptanedioate <=> L-Lysine. meso-2,6-Diaminoheptanedioate <=> L-Lysine + CO2 (R00451, EC 4.1.1.20). Catalysed by diaminopimelate decarboxylase: M876_17805.

Methionine biosynthesis, aspartate => homoserine => methionine (module M00017, partly present):
1) L-Aspartate <=> 4-Phospho-L-aspartate. Reaction R00480 (M876_11720, M876_12700, M876_08345, M876_15090), as in step 1 of module M00018.
2) 4-Phospho-L-aspartate <=> L-Aspartate 4-semialdehyde. Reaction R02291 (M876_15915), as in step 2 of module M00018.
3) L-Aspartate 4-semialdehyde <=> L-Homoserine. Reaction R01773 (M876_08345, M876_15090), as in step 3 of module M00018. Alternatively: Reaction R01775 (M876_08345, M876_15090), as in step 3 of module M00018.
4) L-Homoserine <=> O-Succinyl-L-homoserine. Succinyl-CoA + L-Homoserine <=> CoA + O-Succinyl-L-homoserine (R01777, EC 2.3.1.46). Catalysed by homoserine O-acetyltransferase/O-succinyltransferase: M876_15095.
5) O-Succinyl-L-homoserine <=> L-Cystathionine. Reaction R03260. No gene is listed for this step.
6) From the product of step 3: L-Homoserine <=> O-Phospho-L-homoserine. Reaction R01771 (M876_08350), as in step 4 of module M00018.
7) O-Phospho-L-homoserine <=> L-Cystathionine. Reaction R13363. No gene is listed for this step.
8) L-Cystathionine <=> L-Homocysteine. L-Cystathionine + H2O <=> L-Homocysteine + Ammonia + Pyruvate (R01286, EC 4.4.1.13). Catalysed by cysteine-S-conjugate beta-lyase: M876_04470.
9) L-Homocysteine <=> L-Methionine. 5-Methyltetrahydrofolate + L-Homocysteine <=> Tetrahydrofolate + L-Methionine (R00946, EC 2.1.1.13). Catalysed by 5-methyltetrahydrofolate--homocysteine methyltransferase: M876_15065, M876_15075. Alternatively: 5-Methyltetrahydropteroyltri-L-glutamate + L-Homocysteine <=> Tetrahydropteroyltri-L-glutamate + L-Methionine (R04405, EC 2.1.1.14). Catalysed by 5-methyltetrahydropteroyltriglutamate--homocysteine methyltransferase: M876_03465.

Riboflavin biosynthesis, plants and bacteria, GTP => riboflavin/FMN/FAD (module M00125, partly present):
1) GTP <=> 2,5-Diamino-6-(5-phospho-D-ribosylamino)pyrimidin-4(3H)-one. GTP + 4 H2O <=> Formate + 2,5-Diamino-6-(5-phospho-D-ribosylamino)pyrimidin-4(3H)-one + 2 Orthophosphate (R00425, EC 3.5.4.25). Catalysed by GTP cyclohydrolase II: M876_11575, M876_14575; 3,4-dihydroxy 2-butanone 4-phosphate synthase / GTP cyclohydrolase II: M876_01070.
2) 2,5-Diamino-6-(5-phospho-D-ribosylamino)pyrimidin-4(3H)-one <=> 5-Amino-6-(5'-phosphoribosylamino)uracil. 2,5-Diamino-6-(5-phospho-D-ribosylamino)pyrimidin-4(3H)-one + H2O <=> 5-Amino-6-(5'-phosphoribosylamino)uracil + Ammonia (R03459, EC 3.5.4.26). Catalysed by diaminohydroxyphosphoribosylaminopyrimidine deaminase / 5-amino-6-(5-phosphoribosylamino)uracil reductase: M876_12245.
3) 5-Amino-6-(5'-phosphoribosylamino)uracil <=> 5-Amino-6-(5'-phospho-D-ribitylamino)uracil. 5-Amino-6-(5'-phospho-D-ribitylamino)uracil + NADP+ <=> 5-Amino-6-(5'-phosphoribosylamino)uracil + NADPH + H+ (R03458, EC 1.1.1.193). Catalysed by diaminohydroxyphosphoribosylaminopyrimidine deaminase / 5-amino-6-(5-phosphoribosylamino)uracil reductase: M876_12245.
4) 5-Amino-6-(5'-phospho-D-ribitylamino)uracil <=> 5-Amino-6-(1-D-ribitylamino)uracil. Reaction R07280. No gene is listed for this step.
5) New starting compound: D-Ribulose 5-phosphate <=> L-3,4-Dihydroxybutan-2-one 4-phosphate. D-Ribulose 5-phosphate <=> L-3,4-Dihydroxybutan-2-one 4-phosphate + Formate (R07281, EC 4.1.99.12). Catalysed by 3,4-dihydroxy 2-butanone 4-phosphate synthase: M876_01305; 3,4-dihydroxy 2-butanone 4-phosphate synthase / GTP cyclohydrolase II: M876_01070.
6) 5-Amino-6-(1-D-ribitylamino)uracil + L-3,4-Dihydroxybutan-2-one 4-phosphate <=> 6,7-Dimethyl-8-(D-ribityl)lumazine. 5-Amino-6-(1-D-ribitylamino)uracil + L-3,4-Dihydroxybutan-2-one 4-phosphate <=> 6,7-Dimethyl-8-(D-ribityl)lumazine + 2 H2O + Orthophosphate (R04457, EC 2.5.1.78). Catalysed by 6,7-dimethyl-8-ribityllumazine synthase: M876_18080.
7) 6,7-Dimethyl-8-(D-ribityl)lumazine <=> Riboflavin. 2 6,7-Dimethyl-8-(D-ribityl)lumazine <=> Riboflavin + 5-Amino-6-(1-D-ribitylamino)uracil (R00066, EC 2.5.1.9). Catalysed by riboflavin synthase: M876_00310.
8) Riboflavin <=> FMN. ATP + Riboflavin <=> ADP + FMN (R00549, EC 2.7.1.26). Catalysed by riboflavin kinase / FMN adenylyltransferase: M876_10135.
9) FMN <=> FAD. ATP + FMN <=> Diphosphate + FAD (R00161, EC 2.7.7.2). Catalysed by riboflavin kinase / FMN adenylyltransferase: M876_10135.

Menaquinone biosynthesis, chorismate (+ polyprenyl-PP) => menaquinol (module M00116, partly present):
1) Chorismate <=> Isochorismate (R01717, EC 5.4.4.2). Catalysed by isochorismate synthase: M876_13050.
2) Isochorismate <=> 2-Succinyl-5-enolpyruvyl-6-hydroxy-3-cyclohexene-1-carboxylate. Isochorismate + 2-Oxoglutarate <=> 2-Succinyl-5-enolpyruvyl-6-hydroxy-3-cyclohexene-1-carboxylate + CO2 (R08165, EC 2.2.1.9). Catalysed by 2-succinyl-5-enolpyruvyl-6-hydroxy-3-cyclohexene-1-carboxylate synthase: M876_17415.
3) 2-Succinyl-5-enolpyruvyl-6-hydroxy-3-cyclohexene-1-carboxylate <=> (1R,6R)-6-Hydroxy-2-succinylcyclohexa-2,4-diene-1-carboxylate. Reaction R08166. No gene is listed for this step.
4) (1R,6R)-6-Hydroxy-2-succinylcyclohexa-2,4-diene-1-carboxylate <=> 2-Succinylbenzoate. 2-Succinylbenzoate + H2O <=> (1R,6R)-6-Hydroxy-2-succinylcyclohexa-2,4-diene-1-carboxylate (R04031, EC 4.2.1.113). Catalysed by o-succinylbenzoate synthase: M876_12710.
5) 2-Succinylbenzoate <=> 2-Succinylbenzoyl-CoA. ATP + 2-Succinylbenzoate + CoA <=> AMP + Diphosphate + 2-Succinylbenzoyl-CoA (R04030, EC 6.2.1.26). Catalysed by o-succinylbenzoate---CoA ligase: M876_01525.
6) 2-Succinylbenzoyl-CoA <=> 1,4-Dihydroxy-2-naphthoyl-CoA. 2-Succinylbenzoyl-CoA <=> 1,4-Dihydroxy-2-naphthoyl-CoA + H2O (R07263, EC 4.1.3.36). Catalysed by naphthoate synthase: M876_10210.
7) 1,4-Dihydroxy-2-naphthoyl-CoA <=> 1,4-Dihydroxy-2-naphthoate. 1,4-Dihydroxy-2-naphthoyl-CoA + H2O <=> 1,4-Dihydroxy-2-naphthoate + CoA (R07262, EC 3.1.2.28). Catalysed by 1,4-dihydroxy-2-naphthoyl-CoA hydrolase: M876_13045.
8) 1,4-Dihydroxy-2-naphthoate + all-trans-Polyprenyl diphosphate <=> Demethylmenaquinol. all-trans-Polyprenyl diphosphate + 1,4-Dihydroxy-2-naphthoate <=> Demethylmenaquinol + Diphosphate + CO2 (R10757, EC 2.5.1.74). Catalysed by 1,4-dihydroxy-2-naphthoate polyprenyltransferase: M876_10205.
9) Demethylmenaquinol <=> Menaquinol. Demethylmenaquinol + S-Adenosyl-L-methionine <=> Menaquinol + S-Adenosyl-L-homocysteine (R09736, EC 2.1.1.163). Catalysed by demethylmenaquinone methyltransferase / 2-methoxy-6-polyprenyl-1,4-benzoquinol methylase: M876_05235.

Phenylacetate degradation, phenylaxetate => acetyl-CoA/succinyl-CoA (module M00878, partly present):
1) Phenylacetic acid <=> Phenylacetyl-CoA. ATP + Phenylacetic acid + CoA <=> AMP + Diphosphate + Phenylacetyl-CoA (R02539, EC 6.2.1.30). Catalysed by phenylacetate-CoA ligase: M876_14480.
2) Phenylacetyl-CoA <=> 2-(1,2-Epoxy-1,2-dihydrophenyl)acetyl-CoA. Phenylacetyl-CoA + Oxygen + NADPH + H+ <=> 2-(1,2-Epoxy-1,2-dihydrophenyl)acetyl-CoA + H2O + NADP+ (R09838, EC 1.14.13.149). Catalysed by ring-1,2-phenylacetyl-CoA epoxidase subunit PaaA: paaA (M876_14465); ring-1,2-phenylacetyl-CoA epoxidase subunit PaaB: M876_14455; ring-1,2-phenylacetyl-CoA epoxidase subunit PaaC: M876_14450; ring-1,2-phenylacetyl-CoA epoxidase subunit PaaD: M876_14440; ring-1,2-phenylacetyl-CoA epoxidase subunit PaaE: M876_08270, M876_14475.
3) 2-(1,2-Epoxy-1,2-dihydrophenyl)acetyl-CoA <=> 2-Oxepin-2(3H)-ylideneacetyl-CoA (R09837, EC 5.3.3.18). Catalysed by 2-(1,2-epoxy-1,2-dihydrophenyl)acetyl-CoA isomerase: M876_14435.
4) 2-Oxepin-2(3H)-ylideneacetyl-CoA <=> 3-Oxo-5,6-dehydrosuberyl-CoA semialdehyde. 2-Oxepin-2(3H)-ylideneacetyl-CoA + H2O <=> 3-Oxo-5,6-dehydrosuberyl-CoA semialdehyde (R09836, EC 3.3.2.12). Catalysed by oxepin-CoA hydrolase / 3-oxo-5,6-dehydrosuberyl-CoA semialdehyde dehydrogenase: M876_14405.
5) 3-Oxo-5,6-dehydrosuberyl-CoA semialdehyde <=> 3-Oxo-5,6-dehydrosuberyl-CoA. 3-Oxo-5,6-dehydrosuberyl-CoA semialdehyde + NADP+ + H2O <=> 3-Oxo-5,6-dehydrosuberyl-CoA + NADPH + H+ (R09820, EC 1.2.1.91). Catalysed by oxepin-CoA hydrolase / 3-oxo-5,6-dehydrosuberyl-CoA semialdehyde dehydrogenase: M876_14405.
6) 3-Oxo-5,6-dehydrosuberyl-CoA <=> 5-Carboxy-2-pentenoyl-CoA. 3-Oxo-5,6-dehydrosuberyl-CoA + CoA <=> 5-Carboxy-2-pentenoyl-CoA + Acetyl-CoA (R09839, EC 2.3.1.223). Catalysed by 2-(1,2-epoxy-1,2-dihydrophenyl)acetyl-CoA isomerase: M876_14435.
7) 5-Carboxy-2-pentenoyl-CoA <=> (3S)-3-Hydroxyadipyl-CoA. Reaction R06942. No gene is listed for this step.
8) (3S)-3-Hydroxyadipyl-CoA <=> 3-Oxoadipyl-CoA. (3S)-3-Hydroxyadipyl-CoA + NAD+ <=> 3-Oxoadipyl-CoA + NADH + H+ (R06941, EC 1.1.1.157, 1.1.1.35). Catalysed by 3-hydroxyacyl-CoA dehydrogenase: M876_02675; 3-hydroxybutyryl-CoA dehydrogenase: M876_05150, M876_14430.
9) 3-Oxoadipyl-CoA <=> Succinyl-CoA. Succinyl-CoA + Acetyl-CoA <=> CoA + 3-Oxoadipyl-CoA (R00829, EC 2.3.1.16). Catalysed by acetyl-CoA acyltransferase: M876_08235.

Thiamine biosynthesis, prokaryotes, AIR (+ DXP/tyrosine) => TMP/TPP (module M00127, partly present):
1) Sulfur-carrier protein <=> Adenylyl-[sulfur-carrier protein]. Reaction R07459. No gene is listed for this step.
2) Adenylyl-[sulfur-carrier protein] <=> Thiocarboxy-[sulfur-carrier protein]. Reaction R07461. No gene is listed for this step.
3) New starting compound: L-Tyrosine <=> Iminoglycine. L-Tyrosine + S-Adenosyl-L-methionine + Reduced acceptor <=> Iminoglycine + 4-Cresol + 5'-Deoxyadenosine + L-Methionine + Acceptor (R10246, EC 4.1.99.19). Catalysed by 2-iminoacetate synthase: thiH (M876_11165).
4) 1-Deoxy-D-xylulose 5-phosphate + Iminoglycine + Thiocarboxy-[sulfur-carrier protein] <=> 2-[(2R,5Z)-2-Carboxy-4-methylthiazol-5(2H)-ylidene]ethyl phosphate. 1-Deoxy-D-xylulose 5-phosphate + Iminoglycine + Thiocarboxy-[sulfur-carrier protein] <=> 2-[(2R,5Z)-2-Carboxy-4-methylthiazol-5(2H)-ylidene]ethyl phosphate + Sulfur-carrier protein + 2 H2O (R10247, EC 2.8.1.10). Catalysed by thiazole synthase: M876_11170.
5) 2-[(2R,5Z)-2-Carboxy-4-methylthiazol-5(2H)-ylidene]ethyl phosphate <=> 2-(2-Carboxy-4-methylthiazol-5-yl)ethyl phosphate. Reaction R09977. No gene is listed for this step.
6) New starting compound: Aminoimidazole ribotide <=> 4-Amino-2-methyl-5-(phosphooxymethyl)pyrimidine. Aminoimidazole ribotide + S-Adenosyl-L-methionine <=> 4-Amino-2-methyl-5-(phosphooxymethyl)pyrimidine + 5'-Deoxyadenosine + L-Methionine + Formate + CO (R03472, EC 4.1.99.17). Catalysed by phosphomethylpyrimidine synthase: M876_11185.
7) 4-Amino-2-methyl-5-(phosphooxymethyl)pyrimidine <=> 4-Amino-5-hydroxymethyl-2-methylpyrimidine diphosphate. Reaction R04509 (M876_03770), as in step 3 of module M00899.
8) 4-Amino-5-hydroxymethyl-2-methylpyrimidine diphosphate + 2-(2-Carboxy-4-methylthiazol-5-yl)ethyl phosphate <=> Thiamin monophosphate. 4-Amino-5-hydroxymethyl-2-methylpyrimidine diphosphate + 2-(2-Carboxy-4-methylthiazol-5-yl)ethyl phosphate <=> Thiamin monophosphate + Diphosphate + CO2 (R10712, EC 2.5.1.3). Catalysed by thiamine-phosphate pyrophosphorylase: M876_03775, M876_11175, M876_11180.
9) Thiamin monophosphate <=> Thiamin diphosphate. ATP + Thiamin monophosphate <=> ADP + Thiamin diphosphate (R00617, EC 2.7.4.16). Catalysed by thiamine-monophosphate kinase: M876_18010.

Arginine biosynthesis, glutamate => acetylcitrulline => arginine (module M00845, partly present):
1) L-Glutamate <=> N-Acetyl-L-glutamate. Reaction R00259. No gene is listed for this step.
2) N-Acetyl-L-glutamate <=> N-Acetyl-L-glutamate 5-phosphate. ATP + N-Acetyl-L-glutamate <=> ADP + N-Acetyl-L-glutamate 5-phosphate (R02649, EC 2.7.2.8). Catalysed by acetylglutamate kinase: M876_16165.
3) N-Acetyl-L-glutamate 5-phosphate <=> N-Acetyl-L-glutamate 5-semialdehyde. N-Acetyl-L-glutamate 5-semialdehyde + Orthophosphate + NADP+ <=> N-Acetyl-L-glutamate 5-phosphate + NADPH + H+ (R03443, EC 1.2.1.38). Catalysed by N-acetyl-gamma-glutamyl-phosphate reductase: M876_16180.
4) N-Acetyl-L-glutamate 5-semialdehyde <=> N-Acetylornithine. N-Acetylornithine + 2-Oxoglutarate <=> N-Acetyl-L-glutamate 5-semialdehyde + L-Glutamate (R02283, EC 2.6.1.11). Catalysed by acetylornithine/N-succinyldiaminopimelate aminotransferase: M876_01200, M876_16175.
5) N-Acetylornithine + Carbamoyl phosphate <=> N-Acetyl-L-citrulline. Reaction R07245. No gene is listed for this step.
6) N-Acetyl-L-citrulline <=> L-Citrulline. N-Acetyl-L-citrulline + H2O <=> Acetate + L-Citrulline (R09107, EC 3.5.1.16). Catalysed by acetylornithine deacetylase: M876_16160.
7) L-Citrulline + L-Aspartate <=> N-(L-Arginino)succinate. ATP + L-Citrulline + L-Aspartate <=> AMP + Diphosphate + N-(L-Arginino)succinate (R01954, EC 6.3.4.5). Catalysed by argininosuccinate synthase: M876_16185.
8) N-(L-Arginino)succinate <=> L-Arginine + Fumarate. N-(L-Arginino)succinate <=> Fumarate + L-Arginine (R01086, EC 4.3.2.1). Catalysed by argininosuccinate lyase: M876_16155.

PreQ1 biosynthesis, GTP => 7-Aminomethyl-7-deazaguanine (module M00988, partly present):
1) GTP <=> Formamidopyrimidine nucleoside triphosphate. Reaction R00428 (M876_00650), as in step 1 of module M00126.
2) Formamidopyrimidine nucleoside triphosphate <=> 2,5-Diaminopyrimidine nucleoside triphosphate. Reaction R05046 (M876_00650), as in step 2 of module M00126.
3) 2,5-Diaminopyrimidine nucleoside triphosphate <=> 2,5-Diamino-6-(5'-triphosphoryl-3',4'-trihydroxy-2'-oxopentyl)-amino-4-oxopyrimidine. Reaction R05048 (M876_00650), as in step 3 of module M00126.
4) 2,5-Diamino-6-(5'-triphosphoryl-3',4'-trihydroxy-2'-oxopentyl)-amino-4-oxopyrimidine <=> 7,8-Dihydroneopterin 3'-triphosphate. Reaction R04639 (M876_00650), as in step 4 of module M00126.
5) 7,8-Dihydroneopterin 3'-triphosphate <=> 6-Carboxy-5,6,7,8-tetrahydropterin. 7,8-Dihydroneopterin 3'-triphosphate + H2O <=> 6-Carboxy-5,6,7,8-tetrahydropterin + Acetaldehyde + Triphosphate (R09959, EC 4.1.2.50). Catalysed by 6-pyruvoyltetrahydropterin/6-carboxytetrahydropterin synthase: M876_01895.
6) 6-Carboxy-5,6,7,8-tetrahydropterin <=> 7-Carboxy-7-carbaguanine. 6-Carboxy-5,6,7,8-tetrahydropterin <=> 7-Carboxy-7-carbaguanine + Ammonia (R10002, EC 4.3.99.3). Catalysed by 7-carboxy-7-deazaguanine synthase: M876_16310.
7) 7-Carboxy-7-carbaguanine <=> 7-Cyano-7-carbaguanine. Reaction R09978. No gene is listed for this step.
8) 7-Cyano-7-carbaguanine <=> 7-Aminomethyl-7-carbaguanine. Reaction R07605. No gene is listed for this step.

Methylcitrate cycle (module M00982, partly present):
1) Oxaloacetate + Propanoyl-CoA <=> 2-Methylcitrate. Reaction R00931. No gene is listed for this step.
2) 2-Methylcitrate <=> 2-Methyl-trans-aconitate. Reaction R11263. No gene is listed for this step.
3) 2-Methyl-trans-aconitate <=> (Z)-But-2-ene-1,2,3-tricarboxylate. Reaction R11264. No gene is listed for this step.
4) (Z)-But-2-ene-1,2,3-tricarboxylate <=> (2S,3R)-3-Hydroxybutane-1,2,3-tricarboxylate. (2S,3R)-3-Hydroxybutane-1,2,3-tricarboxylate <=> (Z)-But-2-ene-1,2,3-tricarboxylate + H2O (R04425, EC 4.2.1.99). Catalysed by aconitate hydratase A / 2-methylisocitrate dehydratase: M876_06260, M876_16095.
5) (2S,3R)-3-Hydroxybutane-1,2,3-tricarboxylate <=> Succinate. (2S,3R)-3-Hydroxybutane-1,2,3-tricarboxylate <=> Pyruvate + Succinate (R00409, EC 4.1.3.30). Catalysed by isocitrate/methylisocitrate lyase: M876_01875.
6) Succinate <=> Fumarate. Reaction R02164 (sdhA, M876_00560, M876_02715, M876_00550, M876_02705), as in step 8 of module M00009.
7) Fumarate <=> (S)-Malate. Reaction R01082 (M876_16395, M876_16410), as in step 9 of module M00009.
8) (S)-Malate <=> Oxaloacetate. Reaction R00342 (M876_02175), as in step 10 of module M00009. Alternatively: Reaction R00361 (M876_04155), as in step 10 of module M00009.

Shikimate pathway, phosphoenolpyruvate + erythrose-4P => chorismate (module M00022, partly present):
1) Phosphoenolpyruvate + D-Erythrose 4-phosphate <=> 2-Dehydro-3-deoxy-D-arabino-heptonate 7-phosphate. Reaction R01826. No gene is listed for this step.
2) 2-Dehydro-3-deoxy-D-arabino-heptonate 7-phosphate <=> 3-Dehydroquinate. 2-Dehydro-3-deoxy-D-arabino-heptonate 7-phosphate <=> 3-Dehydroquinate + Orthophosphate (R03083, EC 4.2.3.4). Catalysed by 3-dehydroquinate synthase: M876_09135.
3) 3-Dehydroquinate <=> 3-Dehydroshikimate. 3-Dehydroquinate <=> 3-Dehydroshikimate + H2O (R03084, EC 4.2.1.10). Catalysed by 3-dehydroquinate dehydratase II: M876_15690.
4) 3-Dehydroshikimate <=> Shikimate. Reaction R02413. No gene is listed for this step.
5) Shikimate <=> Shikimate 3-phosphate. ATP + Shikimate <=> ADP + Shikimate 3-phosphate (R02412, EC 2.7.1.71). Catalysed by shikimate kinase: M876_02060.
6) Shikimate 3-phosphate <=> 5-O-(1-Carboxyvinyl)-3-phosphoshikimate. Phosphoenolpyruvate + Shikimate 3-phosphate <=> Orthophosphate + 5-O-(1-Carboxyvinyl)-3-phosphoshikimate (R03460, EC 2.5.1.19). Catalysed by 3-phosphoshikimate 1-carboxyvinyltransferase: M876_00085.
7) 5-O-(1-Carboxyvinyl)-3-phosphoshikimate <=> Chorismate. 5-O-(1-Carboxyvinyl)-3-phosphoshikimate <=> Chorismate + Orthophosphate (R01714, EC 4.2.3.5). Catalysed by chorismate synthase: M876_00890.

C5 isoprenoid biosynthesis, mevalonate pathway (module M00095, partly present):
1) Acetyl-CoA <=> Acetoacetyl-CoA. 2 Acetyl-CoA <=> CoA + Acetoacetyl-CoA (R00238, EC 2.3.1.16, 2.3.1.9). Catalysed by acetyl-CoA C-acetyltransferase: M876_02800, M876_02815, M876_08365; acetyl-CoA acyltransferase: M876_08235.
2) Acetoacetyl-CoA + Acetyl-CoA <=> (S)-3-Hydroxy-3-methylglutaryl-CoA. (S)-3-Hydroxy-3-methylglutaryl-CoA + CoA <=> Acetyl-CoA + H2O + Acetoacetyl-CoA (R01978, EC 2.3.3.10). Catalysed by hydroxymethylglutaryl-CoA synthase: M876_12820.
3) (S)-3-Hydroxy-3-methylglutaryl-CoA <=> (R)-Mevalonate. Reaction R02082. No gene is listed for this step.
4) (R)-Mevalonate <=> (R)-5-Phosphomevalonate. ATP + (R)-Mevalonate <=> ADP + (R)-5-Phosphomevalonate (R02245, EC 2.7.1.36). Catalysed by mevalonate kinase: M876_07165.
5) (R)-5-Phosphomevalonate <=> (R)-5-Diphosphomevalonate. Reaction R03245. No gene is listed for this step.
6) (R)-5-Diphosphomevalonate <=> Isopentenyl diphosphate. ATP + (R)-5-Diphosphomevalonate <=> ADP + Orthophosphate + Isopentenyl diphosphate + CO2 (R01121, EC 4.1.1.33). Catalysed by diphosphomevalonate decarboxylase: M876_12890.
7) Isopentenyl diphosphate <=> Dimethylallyl diphosphate (R01123, EC 5.3.3.2). Catalysed by isopentenyl-diphosphate Delta-isomerase: M876_07315.

Pyrimidine deoxyribonucleotide biosynthesis, UDP => dTTP (module M00938, partly present):
1) UDP <=> dUDP. Reaction R02018 (M876_13865, M876_13875, M876_14695), as in step 7 of module M00053.
2) dUDP <=> dUTP. Reaction R02331 (M876_08375), as in step 8 of module M00053.
3) dUTP <=> dUMP. dUTP + H2O <=> dUMP + Diphosphate (R02100, EC 3.6.1.23). Catalysed by dUTP diphosphatase: M876_14545.
4) dUMP <=> dTMP. dUMP + 5,10-Methylenetetrahydrofolate <=> Dihydrofolate + dTMP (R02101, EC 2.1.1.45). Catalysed by thymidylate synthase: M876_02095.
5) dTMP <=> dTDP. Reaction R02094. No gene is listed for this step.
6) dTDP <=> dTTP. ATP + dTDP <=> ADP + dTTP (R02093, EC 2.7.4.6). Catalysed by nucleoside-diphosphate kinase: M876_08375.

Glucuronate degradation, glucuronate => pyruvate + glyceraldehyde-3P (module M00061, partly present):
1) D-Glucuronate <=> D-Fructuronate (R01482, EC 5.3.1.12). Catalysed by glucuronate isomerase: M876_00025.
2) D-Fructuronate <=> D-Mannonate. Reaction R02454. No gene is listed for this step.
3) D-Mannonate <=> 2-Dehydro-3-deoxy-D-gluconate. D-Mannonate <=> 2-Dehydro-3-deoxy-D-gluconate + H2O (R05606, EC 4.2.1.8). Catalysed by mannonate dehydratase: M876_00020.
4) 2-Dehydro-3-deoxy-D-gluconate <=> 2-Dehydro-3-deoxy-6-phospho-D-gluconate. ATP + 2-Dehydro-3-deoxy-D-gluconate <=> ADP + 2-Dehydro-3-deoxy-6-phospho-D-gluconate (R01541, EC 2.7.1.45). Catalysed by 2-dehydro-3-deoxygluconokinase: M876_00010, M876_03235.
5) 2-Dehydro-3-deoxy-6-phospho-D-gluconate <=> Pyruvate + D-Glyceraldehyde 3-phosphate. 2-Dehydro-3-deoxy-6-phospho-D-gluconate <=> D-Glyceraldehyde 3-phosphate + Pyruvate (R05605, EC 4.1.2.14). Catalysed by 2-dehydro-3-deoxyphosphogluconate aldolase / (4S)-4-hydroxy-2-oxoglutarate aldolase: M876_00005, M876_03240.

Tyrosine degradation, tyrosine => homogentisate (module M00044, partly present):
1) L-Tyrosine <=> 3-(4-Hydroxyphenyl)pyruvate. L-Tyrosine + 2-Oxoglutarate <=> 3-(4-Hydroxyphenyl)pyruvate + L-Glutamate (R00734, EC 2.6.1.1, 2.6.1.9). Catalysed by aspartate aminotransferase: M876_01805, M876_08455, M876_10170; histidinol-phosphate aminotransferase: M876_05010.
2) 3-(4-Hydroxyphenyl)pyruvate <=> Homogentisate. 3-(4-Hydroxyphenyl)pyruvate + Oxygen <=> Homogentisate + CO2 (R02521, EC 1.13.11.27). Catalysed by 4-hydroxyphenylpyruvate dioxygenase: M876_04680.
3) Homogentisate <=> 4-Maleylacetoacetate. Homogentisate + Oxygen <=> 4-Maleylacetoacetate (R02519, EC 1.13.11.5). Catalysed by homogentisate 1,2-dioxygenase: M876_04690.
4) 4-Maleylacetoacetate <=> 4-Fumarylacetoacetate. Reaction R03181. No gene is listed for this step.
5) 4-Fumarylacetoacetate <=> Acetoacetate + Fumarate. Acetoacetate + Fumarate <=> 4-Fumarylacetoacetate + H2O (R01364, EC 3.7.1.2). Catalysed by fumarylacetoacetase: M876_04670.

Galacturonate degradation, bacteria, galacturonate => pyruvate + glyceraldehyde-3P (module M00631, partly present):
1) D-Galacturonate <=> D-Tagaturonate (R01983, EC 5.3.1.12). Catalysed by glucuronate isomerase: M876_00025.
2) D-Tagaturonate <=> D-Altronate. Reaction R02555. No gene is listed for this step.
3) D-Altronate <=> 2-Dehydro-3-deoxy-D-gluconate. D-Altronate <=> 2-Dehydro-3-deoxy-D-gluconate + H2O (R01540, EC 4.2.1.7). Catalysed by altronate hydrolase: M876_15020.
4) 2-Dehydro-3-deoxy-D-gluconate <=> 2-Dehydro-3-deoxy-6-phospho-D-gluconate. Reaction R01541 (M876_00010, M876_03235), as in step 4 of module M00061.
5) 2-Dehydro-3-deoxy-6-phospho-D-gluconate <=> Pyruvate + D-Glyceraldehyde 3-phosphate. Reaction R05605 (M876_00005, M876_03240), as in step 5 of module M00061.

Molybdenum cofactor biosynthesis, GTP => molybdenum cofactor (module M00880, partly present):
1) GTP <=> (8S)-3',8-Cyclo-7,8-dihydroguanosine 5'-triphosphate. GTP + S-Adenosyl-L-methionine + Reduced acceptor <=> (8S)-3',8-Cyclo-7,8-dihydroguanosine 5'-triphosphate + 5'-Deoxyadenosine + L-Methionine + Acceptor (R09394, EC 4.1.99.22). Catalysed by GTP 3',8-cyclase: M876_07795.
2) (8S)-3',8-Cyclo-7,8-dihydroguanosine 5'-triphosphate <=> Precursor Z. (8S)-3',8-Cyclo-7,8-dihydroguanosine 5'-triphosphate + H2O <=> Precursor Z + Diphosphate (R11372, EC 4.6.1.17). Catalysed by cyclic pyranopterin monophosphate synthase: M876_07780.
3) Precursor Z <=> Molybdopterin. Precursor Z + 2 Thiocarboxy-[sulfur-carrier protein] <=> Molybdopterin + 2 Sulfur-carrier protein (R09395, EC 2.8.1.12). Catalysed by molybdopterin synthase catalytic subunit: M876_07735.
4) Molybdopterin <=> Adenylated molybdopterin. Reaction R09726. No gene is listed for this step.
5) Adenylated molybdopterin <=> Molybdoenzyme molybdenum cofactor. Adenylated molybdopterin + Molybdate <=> Molybdoenzyme molybdenum cofactor + AMP + H2O (R09735, EC 2.10.1.1). Catalysed by molybdopterin molybdotransferase: M876_07790.

Adenine ribonucleotide degradation, AMP => Urate (module M00958, partly present):
1) AMP <=> IMP. Reaction R00181. No gene is listed for this step.
2) IMP <=> Inosine. IMP + H2O <=> Inosine + Orthophosphate (R01126, EC 3.1.3.5). Catalysed by 5'-nucleotidase: M876_01750; 5'/3'-nucleotidase: M876_17290.
3) From the substrate of step 1: AMP <=> Adenosine. AMP + H2O <=> Adenosine + Orthophosphate (R00183, EC 3.1.3.5). Catalysed by 5'-nucleotidase: M876_01750; 5'/3'-nucleotidase: M876_17290.
4) Adenosine <=> Inosine. Adenosine + H2O <=> Inosine + Ammonia (R01560, EC 3.5.4.4). Catalysed by adenosine deaminase CECR1: M876_05965.
5) Inosine <=> Hypoxanthine. Inosine + Orthophosphate <=> Hypoxanthine + alpha-D-Ribose 1-phosphate (R01863, EC 2.4.2.1). Catalysed by purine-nucleoside phosphorylase: deoD (M876_01740).
6) Hypoxanthine <=> Xanthine. Reaction R01768 or R01769. No gene is listed for this step.
7) Xanthine <=> Urate. Reaction R02103 or R02107. No gene is listed for this step.

UDP-MurNAc biosynthesis, Fru-6P => UDP-MurNAc (module M00995, partly present):
1) D-Fructose 6-phosphate <=> D-Glucosamine 6-phosphate. L-Glutamine + D-Fructose 6-phosphate <=> L-Glutamate + D-Glucosamine 6-phosphate (R00768, EC 2.6.1.16). Catalysed by glutamine---fructose-6-phosphate transaminase (isomerizing): M876_13485.
2) D-Glucosamine 6-phosphate <=> alpha-D-Glucosamine 1-phosphate. Reaction R02060. No gene is listed for this step.
3) alpha-D-Glucosamine 1-phosphate <=> N-Acetyl-alpha-D-glucosamine 1-phosphate. Reaction R05332. No gene is listed for this step.
4) N-Acetyl-alpha-D-glucosamine 1-phosphate <=> UDP-N-acetyl-alpha-D-glucosamine. Reaction R00416. No gene is listed for this step.
5) UDP-N-acetyl-alpha-D-glucosamine <=> UDP-N-acetyl-3-(1-carboxyvinyl)-D-glucosamine. Phosphoenolpyruvate + UDP-N-acetyl-alpha-D-glucosamine <=> UDP-N-acetyl-3-(1-carboxyvinyl)-D-glucosamine + Orthophosphate (R00660, EC 2.5.1.7). Catalysed by UDP-N-acetylglucosamine 1-carboxyvinyltransferase: M876_01825.
6) UDP-N-acetyl-3-(1-carboxyvinyl)-D-glucosamine <=> UDP-N-acetylmuramate. UDP-N-acetylmuramate + NAD+ <=> UDP-N-acetyl-3-(1-carboxyvinyl)-D-glucosamine + NADH + H+ (R03191, EC 1.3.1.98). Catalysed by UDP-N-acetylmuramate dehydrogenase: M876_01795. Alternatively: UDP-N-acetylmuramate + NADP+ <=> UDP-N-acetyl-3-(1-carboxyvinyl)-D-glucosamine + NADPH + H+ (R03192, EC 1.3.1.98). Catalysed by UDP-N-acetylmuramate dehydrogenase: M876_01795.

Ornithine-ammonia cycle (module M00978, partly present):
1) Ammonia <=> L-Glutamine. ATP + L-Glutamate + Ammonia <=> ADP + Orthophosphate + L-Glutamine (R00253, EC 6.3.1.2). Catalysed by glutamine synthetase: M876_04220.
2) L-Glutamine <=> Carbamoyl phosphate. 2 ATP + L-Glutamine + HCO3- + H2O <=> 2 ADP + Orthophosphate + L-Glutamate + Carbamoyl phosphate (R00575, EC 6.3.5.5). Catalysed by carbamoyl-phosphate synthase large subunit: M876_07405; carbamoyl-phosphate synthase small subunit: M876_07395.
3) Carbamoyl phosphate <=> L-Citrulline. Reaction R01398. No gene is listed for this step.
4) L-Citrulline <=> N-(L-Arginino)succinate. Reaction R01954 (M876_16185), as in step 7 of module M00845.
5) N-(L-Arginino)succinate <=> L-Arginine. Reaction R01086 (M876_16155), as in step 8 of module M00845.
6) L-Arginine <=> CO2 + Ammonia. Reaction R13308. No gene is listed for this step.

Phenylalanine biosynthesis, chorismate => phenylpyruvate => phenylalanine (module M00024, partly present):
1) Chorismate <=> Prephenate (R01715, EC 5.4.99.5). Catalysed by chorismate mutase: M876_07145.
2) Prephenate <=> Phenylpyruvate. Prephenate <=> Phenylpyruvate + H2O + CO2 (R01373, EC 4.2.1.51). Catalysed by prephenate dehydratase: M876_07365.
3) Phenylpyruvate <=> L-Phenylalanine. L-Phenylalanine + 2-Oxoglutarate <=> Phenylpyruvate + L-Glutamate (R00694, EC 2.6.1.1, 2.6.1.9). Catalysed by aspartate aminotransferase: M876_01805, M876_08455, M876_10170; histidinol-phosphate aminotransferase: M876_05010.

Methionine degradation (module M00035, partly present):
1) L-Methionine <=> S-Adenosyl-L-methionine. Orthophosphate + Diphosphate + S-Adenosyl-L-methionine <=> ATP + L-Methionine + H2O (R00177, EC 2.5.1.6). Catalysed by S-adenosylmethionine synthetase: M876_16005.
2) S-Adenosyl-L-methionine <=> S-Adenosyl-L-homocysteine. Reaction R04858. No gene is listed for this step.
3) S-Adenosyl-L-homocysteine <=> L-Homocysteine. S-Adenosyl-L-homocysteine + H2O <=> Adenosine + L-Homocysteine (R00192, EC 3.13.2.1). Catalysed by adenosylhomocysteinase: M876_06715.
4) L-Serine + L-Homocysteine <=> L-Cystathionine. L-Serine + L-Homocysteine <=> L-Cystathionine + H2O (R01290, EC 4.2.1.22). Catalysed by cystathionine beta-synthase: M876_03500, M876_10080.

C1-unit interconversion, prokaryotes (module M00140, partly present):
1) Tetrahydrofolate <=> 5,10-Methylenetetrahydrofolate. 5,10-Methylenetetrahydrofolate + Glycine + H2O <=> Tetrahydrofolate + L-Serine (R00945, EC 2.1.2.1). Catalysed by glycine hydroxymethyltransferase: M876_13705.
2) 5,10-Methylenetetrahydrofolate <=> 5,10-Methenyltetrahydrofolate. 5,10-Methylenetetrahydrofolate + NADP+ <=> 5,10-Methenyltetrahydrofolate + NADPH (R01220, EC 1.5.1.5). Catalysed by methylenetetrahydrofolate dehydrogenase (NADP+) / methenyltetrahydrofolate cyclohydrolase: M876_16305.
3) 5,10-Methenyltetrahydrofolate <=> 10-Formyltetrahydrofolate. 5,10-Methenyltetrahydrofolate + H2O <=> 10-Formyltetrahydrofolate + H+ (R01655, EC 3.5.4.9). Catalysed by methylenetetrahydrofolate dehydrogenase (NADP+) / methenyltetrahydrofolate cyclohydrolase: M876_16305.
4) 10-Formyltetrahydrofolate <=> Tetrahydrofolate. Reaction R00943. No gene is listed for this step.

C4-dicarboxylic acid cycle, phosphoenolpyruvate carboxykinase type (module M00170, partly present):
1) Phosphoenolpyruvate <=> Oxaloacetate. Orthophosphate + Oxaloacetate <=> H2O + Phosphoenolpyruvate + CO2 (R00345, EC 4.1.1.31). Catalysed by phosphoenolpyruvate carboxylase: M876_07065.
2) Oxaloacetate <=> L-Aspartate. L-Aspartate + 2-Oxoglutarate <=> Oxaloacetate + L-Glutamate (R00355, EC 2.6.1.1). Catalysed by aspartate aminotransferase: M876_01805, M876_08455, M876_10170.
3) L-Aspartate <=> Oxaloacetate. Reaction R00355 (M876_01805, M876_08455, M876_10170), as in step 2 of module M00170.
4) Oxaloacetate <=> Phosphoenolpyruvate. Reaction R00341 (M876_15695), as in step 1 of module M00003.

Assimilatory sulfate reduction, sulfate => H2S (module M00176, partly present):
1) Sulfate <=> Adenylyl sulfate. ATP + Sulfate <=> Diphosphate + Adenylyl sulfate (R00529, EC 2.7.7.4). Catalysed by sulfate adenylyltransferase subunit 1: M876_13460; sulfate adenylyltransferase subunit 2: M876_13465.
2) Adenylyl sulfate <=> 3'-Phosphoadenylyl sulfate. Reaction R00509. No gene is listed for this step.
